One subsystem of 210007.7 (emmamglass/PATHGENN), a genome-scale metabolic model of Streptococcus mutans UA159: 36 reactions and 18 genes.
The model file names no subsystems; reactions are grouped by the subsystem or pathway that their identifiers have in BiGG, VMH, KEGG or MetaCyc, so a group may be only a fragment of its pathway.
Identifiers like mro:MROS_1987 are KEGG genes, often of other species, which seem to stand in for this genome's matching genes.

1. (3R)-3-Hydroxypalmitoyl-[acyl-carrier-protein]:NADP+ oxidoreductase, EC 1.1.1.100, 2.3.1.85, 2.3.1.86
   NADP + R-3-hydroxypalmitoyl-acyl-carrierprotein- + 2 H+ <-> NADPH + 3-oxohexadecanoyl-acp  (cytosol)
   Genes: mro:MROS_1987 or smu:SMU_1740 or dwd:DSCW_59070

2. 3-oxoacyl-[acyl-carrier-protein] synthase, EC 2.3.1.179, 2.3.1.180, 2.3.1.41
   Myristoyl-ACP + Malonyl-acyl-carrierprotein- <-> CO2 + 3-oxohexadecanoyl-acp + ACP  (cytosol)
   Genes: smu:SMU_1739 or ppsc:EHS13_15185

3. FabD, EC 2.3.1.39, 2.3.1.85, 2.3.1.86
   Malonyl-CoA + ACP + H+ <-> Malonyl-acyl-carrierprotein- + CoA  (cytosol)
   Genes: smu:SMU_1741 or roc:HF520_05880 or hhw:NCTC503_02682

4. 3-oxo-hexanoyl-[acyl-carrier protein] synthase, EC 2.3.1.179, 2.3.1.180, 2.3.1.41
   Butyryl-ACP + Malonyl-acyl-carrierprotein- <-> CO2 + 3-Oxohexanoyl-[acp] + ACP  (cytosol)
   Genes: smu:SMU_1739 or ppsc:EHS13_15185

5. 3-Hydroxyhexanoyl-[Acyl-Carrier Protein] Reductase, EC 1.1.1.100, 2.3.1.85, 2.3.1.86
   D-3-Hydroxyhexanoyl-[acp] + NADP <-> 3-Oxohexanoyl-[acp] + NADPH  (cytosol)
   Genes: mro:MROS_1987 or smu:SMU_1740 or dwd:DSCW_59070

6. Fatty-Acyl-Acp Hydrolase (N-C8:0), EC 3.1.2.-, 3.1.2.14
   H2O + Octanoyl-ACP <-> octanoate + H+ + ACP  (cytosol)
   Genes: smu:SMU_1417c or clb:Clo1100_1751

7. Fatty-Acyl-Acp Hydrolase (N-C10:0), EC 3.1.2.-, 3.1.2.14
   H2O + Decanoyl-ACP <-> Decanoate + H+ + ACP  (cytosol)
   Genes: smu:SMU_1417c or clb:Clo1100_1751

8. 3.1.2.21-RXN, EC 3.1.2.14
   H2O + Dodecanoyl-ACP <-> ddca + H+ + ACP  (cytosol)
   Genes: smu:SMU_1417c or clb:Clo1100_1751

9. 3-oxo-decanoyl-[acyl-carrier protein] synthase, EC 2.3.1.179, 2.3.1.180, 2.3.1.41
   Octanoyl-ACP + Malonyl-acyl-carrierprotein- <-> CO2 + 3-oxodecanoyl-acp + ACP  (cytosol)
   Genes: smu:SMU_1739 or ppsc:EHS13_15185

10. (3R)-3-Hydroxydecanoyl-[acyl-carrier-protein]:NADP+ oxidoreductase, EC 1.1.1.100, 2.3.1.85, 2.3.1.86
   (R)-3-Hydroxydecanoyl-[acyl-carrier protein] + NADP <-> 3-oxodecanoyl-acp + NADPH + H+  (cytosol)
   Genes: mro:MROS_1987 or smu:SMU_1740 or dwd:DSCW_59070

11. Beta-Ketoacyl-Acp Synthetase, EC 2.3.1.179, 2.3.1.180, 2.3.1.41
   Dodecanoyl-ACP + Malonyl-acyl-carrierprotein- <-> CO2 + 3-oxotetradecanoyl-acp + ACP  (cytosol)
   Genes: smu:SMU_1739 or ppsc:EHS13_15185

12. 3-Oxo-Meristoyl-[Acyl-Carrier Protein] Reductase, EC 1.1.1.100, 2.3.1.85, 2.3.1.86
   HMA + NADP <-> 3-oxotetradecanoyl-acp + NADPH  (cytosol)
   Genes: mro:MROS_1987 or smu:SMU_1740 or dwd:DSCW_59070

13. 3-oxo-octanoyl-[acyl-carrier protein] synthase, EC 2.3.1.179, 2.3.1.180, 2.3.1.41
   H+ + Hexanoyl-ACP + Malonyl-acyl-carrierprotein- <-> CO2 + 3-oxooctanoyl-acp + ACP  (cytosol)
   Genes: smu:SMU_1739 or ppsc:EHS13_15185

14. (3R)-3-Hydroxyoctanoyl-[acyl-carrier-protein]:NADP+ oxidoreductase, EC 1.1.1.100, 2.3.1.85, 2.3.1.86
   (R)-3-Hydroxyoctanoyl-[acyl-carrier protein] + NADP <-> 3-oxooctanoyl-acp + NADPH + H+  (cytosol)
   Genes: mro:MROS_1987 or smu:SMU_1740 or dwd:DSCW_59070

15. Acetoacetyl-[Acyl-Carrier Protein] Synthase, EC 2.3.1.179, 2.3.1.180, 2.3.1.41
   Acetyl-ACP + Malonyl-acyl-carrierprotein- <-> CO2 + Acetoacetyl-ACP + ACP  (cytosol)
   Genes: smu:SMU_1739 or ppsc:EHS13_15185

16. (3R)-3-Hydroxybutanoyl-[acyl-carrier protein]:NADP+ oxidoreductase, EC 1.1.1.100, 2.3.1.85, 2.3.1.86
   (R)-3-Hydroxybutanoyl-[acyl-carrier protein] + NADP <-> Acetoacetyl-ACP + NADPH  (cytosol)
   Genes: mro:MROS_1987 or smu:SMU_1740 or dwd:DSCW_59070

17. 3-oxo-dodecanoyl-[acyl-carrier protein] synthase, EC 2.3.1.179, 2.3.1.180, 2.3.1.41
   Decanoyl-ACP + Malonyl-acyl-carrierprotein- <-> CO2 + 3-oxododecanoyl-acp + ACP  (cytosol)
   Genes: smu:SMU_1739 or ppsc:EHS13_15185

18. 3-Oxo-Dodecanoyl-[Acyl-Carrier Protein] Reductase, EC 1.1.1.100, 2.3.1.85, 2.3.1.86
   D-3-Hydroxydodecanoyl-[acp] + NADP <-> 3-oxododecanoyl-acp + NADPH  (cytosol)
   Genes: mro:MROS_1987 or smu:SMU_1740 or dwd:DSCW_59070

19. 3-Oxoacyl-[Acyl-Carrier-Protein] Synthase Homolog, EC 2.3.1.-, 2.3.1.179, 2.3.1.41
   H+ + hexadecanoyl-acp + Malonyl-acyl-carrierprotein- <-> 3-Oxostearoyl-[acp] + CO2 + ACP  (cytosol)
   Genes: smu:SMU_1739 or ppsc:EHS13_15185

20. acetyl-CoA:[acyl-carrier-protein] S-acetyltransferase, EC 2.3.1.179, 2.3.1.180, 2.3.1.38
   Acetyl-CoA + ACP <-> CoA + Acetyl-ACP  (cytosol)

21. ACCOACr, EC 6.4.1.2
   ATP + Acetyl-CoA + H2CO3 -> ADP + Phosphate + H+ + Malonyl-CoA  (cytosol)
   Genes: smu:SMU_1736 or smua:SMUFR_1514 or smu:SMU_1735 or smu:SMU_1734

22. 2enoyl-acp reductase (c4:0), EC 1.3.1.9, 2.3.1.86
   Butyryl-ACP + NAD <-> But-2-enoyl-[acyl-carrier protein] + NADH + 2 H+  (cytosol)
   Genes: smu:SMU_1742c or smua:SMUFR_1165

23. Crotonoyl-[Acyl-Carrier-Protein] Hydratase, EC 4.2.1.58
   (R)-3-Hydroxybutanoyl-[acyl-carrier protein] <-> H2O + But-2-enoyl-[acyl-carrier protein]  (cytosol)
   Genes: smu:SMU_1737

24. C-acyltransferase(decarboxylating, oxoacyl- and enoyl-reducing), EC 1.3.1.9, 2.3.1.86
   Myristoyl-ACP + NAD <-> (2E)-Tetradecenoyl-[acp] + NADH + 2 H+  (cytosol)
   Genes: smu:SMU_1742c or smua:SMUFR_1165

25. Fatty-Acid Synthase, EC 2.3.1.85, 2.3.1.86, 4.2.1.59
   HMA <-> H2O + (2E)-Tetradecenoyl-[acp]  (cytosol)
   Genes: smu:SMU_1737

26. Trans Dodec-2-Enoyl-[Acp] Reductase, EC 1.3.1.9, 2.3.1.86
   Dodecanoyl-ACP + NAD <-> (2E)-Dodecenoyl-[acp] + NADH + 2 H+  (cytosol)
   Genes: smu:SMU_1742c or smua:SMUFR_1165

27. Fatty-Acid Synthase, EC 2.3.1.85, 2.3.1.86, 4.2.1.58
   D-3-Hydroxydodecanoyl-[acp] <-> H2O + (2E)-Dodecenoyl-[acp]  (cytosol)
   Genes: smu:SMU_1737

28. 2enoyl-acp reductase (c16:0), EC 1.3.1.9, 2.3.1.86
   hexadecanoyl-acp + NAD <-> (2E)-Hexadecenoyl-[acp] + NADH + H+  (cytosol)
   Genes: smu:SMU_1742c or smua:SMUFR_1165

29. Fatty-Acid Synthase, EC 2.3.1.85, 2.3.1.86, 4.2.1.61
   2 H+ + R-3-hydroxypalmitoyl-acyl-carrierprotein- <-> H2O + (2E)-Hexadecenoyl-[acp]  (cytosol)
   Genes: smu:SMU_1737

30. Trans Oct-2-Enoyl-[Acp] Reductase, EC 1.3.1.9, 2.3.1.86
   Octanoyl-ACP + NAD <-> (2E)-Octenoyl-[acp] + NADH + H+  (cytosol)
   Genes: smu:SMU_1742c or smua:SMUFR_1165

31. Fatty-Acid Synthase, EC 2.3.1.85, 2.3.1.86, 4.2.1.58
   (R)-3-Hydroxyoctanoyl-[acyl-carrier protein] <-> H2O + (2E)-Octenoyl-[acp]  (cytosol)
   Genes: smu:SMU_1737

32. 2enoyl-acp reductase (c10:0), EC 1.3.1.9, 2.3.1.86
   Decanoyl-ACP + NAD <-> (2E)-Decenoyl-[acp] + NADH + 2 H+  (cytosol)
   Genes: smu:SMU_1742c or smua:SMUFR_1165

33. decenoyl-[acyl-carrier-protein] delta2-trans-delta3-cis-isomerase, EC 5.3.3.14
   (2E)-Decenoyl-[acp] <-> cis-3-Decenoyl-[acyl-carrier protein]  (cytosol)
   Genes: smu:SMU_1746c

34. Fatty-Acid Synthase, EC 2.3.1.85, 2.3.1.86, 4.2.1.58
   (R)-3-Hydroxydecanoyl-[acyl-carrier protein] <-> H2O + H+ + (2E)-Decenoyl-[acp]  (cytosol)
   Genes: smu:SMU_1737

35. Trans Hex-2-Enoyl-[Acp]-Reductase, EC 1.3.1.9, 2.3.1.86
   Hexanoyl-ACP + NAD <-> (2E)-Hexenoyl-[acp] + NADH + H+  (cytosol)
   Genes: smu:SMU_1742c or smua:SMUFR_1165

36. Fatty-Acid Synthase, EC 2.3.1.85, 2.3.1.86, 4.2.1.58
   D-3-Hydroxyhexanoyl-[acp] <-> H2O + (2E)-Hexenoyl-[acp]  (cytosol)
   Genes: smu:SMU_1737

Subsystem: Fatty acid biosynthesis